Terpenoid backbone biosynthesis in Rhizobium leguminosarum bv phaseoli 4292
Subsystem of AGORA2 Rhizobium leguminosarum bv phaseoli 4292, a genome-scale metabolic model of Rhizobium leguminosarum bv phaseoli 4292, version 2.01. It holds 17 reactions and 9 genes.

1. 1-deoxy-D-xylulose 5-phosphate synthase, EC 4.1.3.37
   Glyceraldehyde 3-phosphate + H+ + Pyruvate => CO2 + 1-deoxy-D-xylulose 5-phosphate  (cytosol)
   Genes: RLEG18_RS0123160
   MetaNetX MNXR55306

2. 1-deoxy-D-xylulose reductoisomerase, reversible, EC 1.1.1.267
   1-deoxy-D-xylulose 5-phosphate + H+ + NADPH <=> 2-C-methyl-D-erythritol 4-phosphate + NADP+  (cytosol)
   Genes: RLEG18_RS0116165
   MetaNetX MNXR1818

3. 2-C-methyl-D-erythritol 4-phosphate cytidylyltransferase, EC 2.7.7.60
   2-C-methyl-D-erythritol 4-phosphate + CTP + H+ => 4-(cytidine 5-diphospho)-2-C-methyl-D-erythritol + Diphosphate  (cytosol)
   Genes: RLEG18_RS0105540
   MetaNetX MNXR69431

4. 4-(cytidine 5-diphospho)-2-C-methyl-D-erythritol kinase, EC 2.7.1.148
   4-(cytidine 5-diphospho)-2-C-methyl-D-erythritol + ATP => 2-phospho-4-(cytidine 5-diphospho)-2-C-methyl-D-erythritol + ADP + H+  (cytosol)
   Genes: RLEG18_RS0122960
   MetaNetX MNXR1102

5. 2-C-methyl-D-erythritol 2,4-cyclodiphosphate synthase, EC 4.6.1.12
   2-phospho-4-(cytidine 5-diphospho)-2-C-methyl-D-erythritol => 2-C-methyl-D-erythritol 2,4-cyclodiphosphate + CMP  (cytosol)
   Genes: RLEG18_RS0105540
   MetaNetX MNXR3474

6. 2C-methyl-D-erythritol 2,4 cyclodiphosphate dehydratase, EC 1.17.7.1
   2-C-methyl-D-erythritol 2,4-cyclodiphosphate + NADH => 1-hydroxy-2-methyl-2-(E)-butenyl 4-diphosphate + H2O + NAD+  (cytosol)
   Genes: RLEG18_RS0117540
   MetaNetX MNXR55700

7. 1-hydroxy-2-methyl-2-(E)-butenyl 4-diphosphate reductase (dmpp), EC 1.17.1.2
   1-hydroxy-2-methyl-2-(E)-butenyl 4-diphosphate + H+ + NADH => Dimethylallyl diphosphate + H2O + NAD+  (cytosol)
   Genes: RLEG18_RS0123400
   MetaNetX MNXR68731

8. 4-hydroxy-3-methylbut-2-enyl diphosphate reductase (NADP), reversible, EC 1.17.1.2
   1-hydroxy-2-methyl-2-(E)-butenyl 4-diphosphate + H+ + NADPH <=> Dimethylallyl diphosphate + H2O + NADP+  (cytosol)
   Genes: RLEG18_RS0123400
   MetaNetX MNXR71767

9. 1-hydroxy-2-methyl-2-(E)-butenyl 4-diphosphate reductase (ipdp), EC 1.17.1.2
   1-hydroxy-2-methyl-2-(E)-butenyl 4-diphosphate + H+ + NADH => H2O + Isopentenyl diphosphate + NAD+  (cytosol)
   Genes: RLEG18_RS0123400
   MetaNetX MNXR55660

10. all-trans-Heptaprenyltransferase, EC 2.5.1.90
   all-trans-Heptaprenyl diphosphate + Isopentenyl diphosphate => all-trans-Octaprenyl diphosphate + Diphosphate  (cytosol)
   MetaNetX MNXR74518

11. trans-hexaprenyltranstransferase, EC 2.5.1.30
   all-trans-Hexaprenyl diphosphate + Isopentenyl diphosphate => all-trans-Heptaprenyl diphosphate + Diphosphate  (cytosol)
   MetaNetX MNXR69238

12. Hexaprenyl-pyrophosphate-synthase, EC 2.5.1.83
   Farnesyl diphosphate + 3 Isopentenyl diphosphate => all-trans-Hexaprenyl diphosphate + 3 Diphosphate  (cytosol)
   MetaNetX MNXR57406

13. isopentenyl-diphosphateNAD(P)+ oxidoreductase, EC 1.17.1.2
   1-hydroxy-2-methyl-2-(E)-butenyl 4-diphosphate + H+ + NADPH => H2O + Isopentenyl diphosphate + NADP+  (cytosol)
   Genes: RLEG18_RS0123400
   MetaNetX MNXR57060

14. geranylgeranyltransferase, EC 2.5.1.32
   2 2-trans,6-trans,10-trans-geranylgeranyl diphosphate(3-) <=> Prephytoene diphosphate + Diphosphate  (cytosol)
   Genes: RLEG18_RS0104895
   MetaNetX MNXR71200

15. geranylgeranyltransferase, EC 2.5.1.32
   Prephytoene diphosphate <=> Phytoene + Diphosphate  (cytosol)
   Genes: RLEG18_RS0104895
   MetaNetX MNXR8603

16. geranylgeranyltransferase, EC 2.5.1.32
   Prephytoene diphosphate <=> 15-cis-Phytoene + Diphosphate  (cytosol)
   Genes: RLEG18_RS0104895
   MetaNetX MNXR15602

17. solanesyl-diphosphate:4-hydroxybenzoate nonaprenyltransferase
   4-hydroxybenzoate + all-trans-Nonaprenyl diphosphate; solanesyl diphosphate <=> Nonaprenyl-4-hydroxybenzoate + Diphosphate  (cytosol)
   Genes: RLEG18_RS0123080 or RLEG18_RS0109170